One subsystem of iGbb08 (igorshribeiro/dissertacao-ufma), a genome-scale metabolic model of an organism or community that the file does not name: 51 reactions and 1 gene.
The model file names no subsystems; reactions are grouped by the subsystem or pathway that their identifiers have in BiGG, VMH, KEGG or MetaCyc, so a group may be only a fragment of its pathway.

reaction | equation | compartment | EC | gene rule | PMID
LalaDgluMdap (tripeptide) transport via diffusion (extracellular to periplasm) | L-alanine-D-glutamate-meso-2,6-diaminoheptanedioate [extracellular space] <-> L-alanine-D-glutamate-meso-2,6-diaminoheptanedioate [periplasm] | several | - | - | -
D-alanyl-D-alanine (DalaDala) transport via diffusion (extracellular to periplasm) | D-Alanyl-D-alanine [extracellular space] <-> D-Alanyl-D-alanine [periplasm] | several | - | - | -
L-alanine transport via diffusion (extracellular to periplasm) | L-Alanine [extracellular space] <-> L-Alanine [periplasm] | several | - | - | -
GlcNAc-anhMurNAc transport via diffusion (extracellular to periplasm) | N-Acetyl-D-glucosamine(anhydrous)N-Acetylmuramic acid [extracellular space] <-> N-Acetyl-D-glucosamine(anhydrous)N-Acetylmuramic acid [periplasm] | several | - | - | -
L-arginine transport via diffusion (extracellular to periplasm) | L-Arginine [extracellular space] <-> L-Arginine [periplasm] | several | - | - | -
L-aspartate transport via diffusion (extracellular to periplasm) | L-Aspartate [extracellular space] <-> L-Aspartate [periplasm] | several | - | - | -
Butyrate transport via diffusion (extracellular to periplasm) | Butyrate (n-C4:0) [extracellular space] <-> Butyrate (n-C4:0) [periplasm] | several | - | - | -
Calcium (Ca+2) transport via diffusion (extracellular to periplasm) | Calcium [extracellular space] <-> Calcium [periplasm] | several | 3.6.3.8 | - | -
Cadmium (Cd+2) transport via diffusion (extracellular to periplasm) | Cadmium [extracellular space] <-> Cadmium [periplasm] | several | - | - | -
Chloride (Cl-1) transport via diffusion (extracellular to periplasm) | Chloride [extracellular space] <-> Chloride [periplasm] | several | - | - | -
Chloramphenicol transport via diffusion (extracellular to periplasm) | Chloramphenicol [extracellular space] <-> Chloramphenicol [periplasm] | several | - | - | -
L-carnitine transport via diffusion (extracellular to periplasm) | L-Carnitine [extracellular space] <-> L-Carnitine [periplasm] | several | - | - | -
Copper (Cu+1) transport via diffusion (extracellular to periplasm) | Cu+ [extracellular space] <-> Cu+ [periplasm] | several | - | - | -
D-Alanine transport via diffusion (extracellular to periplasm) | D-Alanine [extracellular space] <-> D-Alanine [periplasm] | several | - | - | -
D-arabinose transport via diffusion (extracellular to periplasm) | D Arabinose [extracellular space] <-> D Arabinose [periplasm] | several | - | MBL1209486_1 | -
Doxorubicin transport via diffusion (extracellular to periplasm) | Doxorubicin [extracellular space] <-> Doxorubicin [periplasm] | several | - | - | -
Fusidic acid transport via diffusion (extracellular to periplasm) | Fusidic acid [extracellular space] <-> Fusidic acid [periplasm] | several | - | - | -
D-glucose 1-phosphate transport via diffusion | D-Glucose 1-phosphate [extracellular space] <-> D-Glucose 1-phosphate [periplasm] | several | - | - | -
Glycero-3-phosphoethanolamine transport via diffusion (extracellular to periplasm) | Sn-Glycero-3-phosphoethanolamine [extracellular space] <-> Sn-Glycero-3-phosphoethanolamine [periplasm] | several | - | - | -
Glycerophoglycerol transport via diffusion (extracellular to periplasm) | Glycerophosphoglycerol [extracellular space] <-> Glycerophosphoglycerol [periplasm] | several | - | - | -
D-galactose 1-phosphate transport via diffusion (extracellular to periplasm) | Alpha-D-Galactose 1-phosphate [extracellular space] <-> Alpha-D-Galactose 1-phosphate [periplasm] | several | - | - | -
D-galactose transport via diffusion (extracellular to periplasm) | D-Galactose [extracellular space] <-> D-Galactose [periplasm] | several | - | - | -
L-glutamine transport via diffusion (extracellular to periplasm) | L-Glutamine [extracellular space] <-> L-Glutamine [periplasm] | several | - | - | -
Glycerol-2-phosphate transport via diffusion (extracellular to periplasm) | Glycerol 2-phosphate [extracellular space] <-> Glycerol 2-phosphate [periplasm] | several | - | - | -
Glycerol-3-phosphate transport via diffusion (extracellular to periplasm) | Glycerol 3-phosphate [extracellular space] <-> Glycerol 3-phosphate [periplasm] | several | - | - | -
Glycine transport via diffusion (extracellular to periplasm) | Glycine [extracellular space] <-> Glycine [periplasm] | several | - | - | -
H2O transport via diffusion (extracellular to periplasm) | H2O [extracellular space] <-> H2O [periplasm] | several | - | none (spontaneous) | -
L-histidine transport via diffusion (extracellular to periplasm) | L-Histidine [extracellular space] <-> L-Histidine [periplasm] | several | - | - | -
L-isoleucine transport via diffusion (extracellular to periplasm) | L-Isoleucine [extracellular space] <-> L-Isoleucine [periplasm] | several | - | - | -
L-leucine transport via diffusion (extracellular to periplasm) | L-Leucine [extracellular space] <-> L-Leucine [periplasm] | several | - | - | -
L-lysine transport via diffusion (extracellular to periplasm) | L-Lysine [extracellular space] <-> L-Lysine [periplasm] | several | - | - | -
Melibiose transport via diffusion (extracellular to periplasm) | Melibiose [extracellular space] <-> Melibiose [periplasm] | several | - | - | -
Minocycline transport via diffusion (extracellular to periplasm) | Minocycline [extracellular space] <-> Minocycline [periplasm] | several | - | - | -
Molybdate transport via diffusion (extracellular to periplasm) | Molybdate [extracellular space] <-> Molybdate [periplasm] | several | - | - | -
Ammonia transport via diffusion (extracellular to periplasm) | Ammonium [extracellular space] <-> Ammonium [periplasm] | several | - | none (spontaneous) | -
Nickel transport via diffusion (extracellular to periplasm) | Nickel [extracellular space] <-> Nickel [periplasm] | several | - | - | -
NMN transport via diffusion (extracellular to periplasm) | NMN [extracellular space] <-> NMN [periplasm] | several | - | - | -
Nitrite transport via diffusion (extracellular to periplasm) | Nitrite [extracellular space] <-> Nitrite [periplasm] | several | - | - | -
Nitrate transport via diffusion (extracellular to periplasm) | Nitrate [extracellular space] <-> Nitrate [periplasm] | several | - | - | -
Ornithine transport via diffusion (extracellular to periplasm) | Ornithine [extracellular space] <-> Ornithine [periplasm] | several | - | - | -
L-Prolinylglycine transport via diffusion (extracellular to periplasm) | L-Prolinylglycine [extracellular space] <-> L-Prolinylglycine [periplasm] | several | - | - | -
L-proline transport via diffusion (extracellular to periplasm) | L-Proline [extracellular space] <-> L-Proline [periplasm] | several | - | - | -
Putrescine transport via diffusion (extracellular to periplasm) | Putrescine [extracellular space] <-> Putrescine [periplasm] | several | - | - | -
Pyridoxamine transport via diffusion (extracellular) | Pyridoxamine [extracellular space] <-> Pyridoxamine [periplasm] | several | - | - | -
L-serine transport via diffusion (extracellular to periplasm) | L-Serine [extracellular space] <-> L-Serine [periplasm] | several | - | - | -
Sulfate transport via diffusion (extracellular to periplasm) | Sulfate [extracellular space] <-> Sulfate [periplasm] | several | - | - | -
Sucrose transport transport via diffusion (extracellular to periplasm) | Sucrose [extracellular space] <-> Sucrose [periplasm] | several | - | - | -
L-threonine transport via diffusion (extracellular to periplasm) | L-Threonine [extracellular space] <-> L-Threonine [periplasm] | several | - | - | -
Tetracycline transport via diffusion (extracellular to periplasm) | Tetracycline [extracellular space] <-> Tetracycline [periplasm] | several | - | - | -
Urea transport via diffusion (extracellular to periplasm) | Urea [extracellular space] <-> Urea [periplasm] | several | - | - | -
L-valine transport via diffusion (extracellular to periplasm) | L-Valine [extracellular space] <-> L-Valine [periplasm] | several | - | - | -

Subsystem: Transport, Outer Membrane Porin